One subsystem of SRR9205927.asm1 (Gibbons-Lab/2021_microbiome_course_data), a genome-scale metabolic model of an organism or community that the file does not name: 8 reactions and 4 genes.
The model file names no subsystems; reactions are grouped by the subsystem or pathway that their identifiers have in BiGG, VMH, KEGG or MetaCyc, so a group may be only a fragment of its pathway.

1. Carboxymycobactin secretion  to periplasm
   Carboxymycobactin T (R=8 carbon, final carbon is carboxyl group) [cytosol] + H+ [periplasm] -> Carboxymycobactin T (R=8 carbon, final carbon is carboxyl group) [periplasm] + H+ [cytosol]

2. Carboxymycobactin secretion  to extracellular
   Carboxymycobactin T (R=8 carbon, final carbon is carboxyl group) [periplasm] + H+ [periplasm] -> Carboxymycobactin T (R=8 carbon, final carbon is carboxyl group) [extracellular space] + H+ [cytosol]

3. Iron transport from ferric dicitrate via ABC system  periplasm
   ATP [cytosol] + Fe(III)dicitrate [periplasm] + H2O [cytosol] -> ADP [cytosol] + Fe(III)dicitrate [cytosol] + H+ [cytosol] + Phosphate [cytosol]
   Genes: k141_105_32 and k141_27_8

4. Ferric dicitrate chelation
   2 Citrate + Iron (Fe3+) <-> Fe(III)dicitrate  (cytosol)
   Genes: none (spontaneous)

5. Ferrypioverdine  Pputida specific  Ton dependent transport
   Ferrypyoverdine P putida KT2440 specific [extracellular space] + H+ [periplasm] -> Ferrypyoverdine P putida KT2440 specific [periplasm] + H+ [cytosol]

6. Ferrypyoverdine  dissociation reduction  Pputida specific
   2 Ferrypyoverdine P putida KT2440 specific + Reduced pyrroloquinoline-quinone <-> 2 Fe2+ + 2 H+ + Pyrroloquinoline-quinone + 2 Pyoverdine P putida specific  (periplasm)

7. Pyoverdine export system
   ATP [cytosol] + H2O [cytosol] + Pyoverdine P putida specific [periplasm] -> ADP [cytosol] + H+ [cytosol] + Phosphate [cytosol] + Pyoverdine P putida specific [extracellular space]
   Genes: k141_31_58 and k141_41_47

8. Ferripyoverdine complex formation  P putida KT2440 specific
   Iron (Fe3+) + Pyoverdine P putida specific <-> Ferrypyoverdine P putida KT2440 specific  (extracellular space)
   Genes: none (spontaneous)

Subsystem: Iron uptake and metabolism